Threonine and Lysine Metabolism in an organism or community that the file does not name
Subsystem of 1124_or_mb1_mdr_rdr_dp_mb2_lib_bz_fix (JorgeAEP/JorgeEspejel_MasterThesis), a genome-scale metabolic model of an organism or community that the file does not name. It holds 16 reactions and 22 genes.
The model file names no subsystems; reactions are grouped by the subsystem or pathway that their identifiers have in BiGG, VMH, KEGG or MetaCyc, so a group may be only a fragment of its pathway.

1. Aspartate kinase, EC 2.7.2.4
   L-Aspartate + ATP <-> 4-Phospho-L-aspartate + ADP  (cytosol)
   Genes: NDLJNA_00596 or NDLJNA_02685

2. Aspartate-semialdehyde dehydrogenase, EC 1.2.1.11
   L-Aspartate 4-semialdehyde + NADP+ + Phosphate <-> 4-Phospho-L-aspartate + H+ + NADPH  (cytosol)
   Genes: NDLJNA_01976

3. L-allo-threonine dehydrogenase, EC 1.1.1.381
   L-Allo-threonine + NADP+ <-> L-2-Amino-3-oxobutanoate + H+ + NADPH  (cytosol)
   Genes: NDLJNA_02543 or NDLJNA_04156

4. Homoserine dehydrogenase (NADPH), EC 1.1.1.3
   L-Homoserine + NADP+ <-> L-Aspartate 4-semialdehyde + H+ + NADPH  (cytosol)
   Genes: NDLJNA_00596

5. Dihydrodipicolinate synthase
   L-Aspartate 4-semialdehyde + Pyruvate -> 2,3-Dihydrodipicolinate + 2 H2O + H+  (cytosol)
   Genes: NDLJNA_00327 or NDLJNA_01157

6. Dihydrodipicolinate reductase (NADPH), EC 1.3.1.26
   2,3-Dihydrodipicolinate + H+ + NADPH -> NADP+ + 2,3,4,5-Tetrahydrodipicolinate  (cytosol)
   Genes: NDLJNA_03097 or NDLJNA_04533

7. Tetrahydrodipicolinate succinylase, EC 2.3.1.117
   H2O + Succinyl-CoA + 2,3,4,5-Tetrahydrodipicolinate -> CoA + N-Succinyl-2-L-amino-6-oxoheptanedioate  (cytosol)
   Genes: NDLJNA_00654 or NDLJNA_03356

8. Succinyldiaminopimelate transaminase, EC 2.6.1.17
   2-Oxoglutarate + N-Succinyl-LL-2,6-diaminoheptanedioate <-> L-Glutamate + N-Succinyl-2-L-amino-6-oxoheptanedioate  (cytosol)
   Genes: NDLJNA_00580 or NDLJNA_02703 or NDLJNA_03667

9. Homoserine kinase, EC 2.7.1.39
   ATP + L-Homoserine -> ADP + H+ + O-Phospho-L-homoserine  (cytosol)
   Genes: NDLJNA_00597

10. Threonine synthase, EC 4.2.3.1
   H2O + O-Phospho-L-homoserine -> Phosphate + L-Threonine  (cytosol)
   Genes: NDLJNA_00598

11. Threonine aldolase, EC 4.1.2.48, 4.1.2.5
   L-Threonine -> Acetaldehyde + Glycine  (cytosol)
   Genes: NDLJNA_00269 or NDLJNA_00629

12. Succinyl-diaminopimelate desuccinylase, EC 3.5.1.18
   H2O + N-Succinyl-LL-2,6-diaminoheptanedioate -> LL-2,6-Diaminoheptanedioate + Succinate  (cytosol)

13. Diaminopimelate epimerase, EC 5.1.1.7
   LL-2,6-Diaminoheptanedioate <-> Meso-2,6-Diaminoheptanedioate  (cytosol)
   Genes: NDLJNA_03270

14. Diaminopimelate decarboxylase, EC 4.1.1.20
   Meso-2,6-Diaminoheptanedioate + H+ -> CO2 + L-Lysine  (cytosol)
   Genes: NDLJNA_01035 or NDLJNA_04497

15. Lysine decarboxylase, EC 4.1.1.18
   H+ + L-Lysine -> 1,5-Diaminopentane + CO2  (cytosol)
   Genes: NDLJNA_03883

16. L-allo-Threonine Aldolase
   L-Allo-threonine -> Acetaldehyde + Glycine  (cytosol)
   Genes: NDLJNA_00269 or NDLJNA_00629

Genes: NDLJNA_01976, NDLJNA_00596, NDLJNA_02685, NDLJNA_02543, NDLJNA_04156, NDLJNA_01035, NDLJNA_04497, NDLJNA_03270, NDLJNA_03097, NDLJNA_04533, NDLJNA_00327, NDLJNA_01157, NDLJNA_00597, NDLJNA_03883, NDLJNA_00580, NDLJNA_02703, NDLJNA_03667, NDLJNA_00654, NDLJNA_03356, NDLJNA_00269, NDLJNA_00629, NDLJNA_00598